Cardiolipin Biosynthesis CL(i-14:0/i-12:0/i-24:0/a-17:0) (SMP0061954, PW062906)

Organism: Homo sapiens
Category: Disease

Summary:
Cardiolipin (CL) is an important component of the inner mitochondrial membrane where it constitutes about 20% of the total lipid composition. It is essential for the optimal function of numerous enzymes that are involved in mitochondrial energy metabolism. (Wikipedia) Cardiolipin biosynthesis occurs mainly in the mitochondria, but there also exists an alternative synthesis route for CDP-diacylglycerol that takes place in the endoplasmic reticulum. This second route may supplement this pathway. All membrane-localized enzymes are coloured dark green in the image. First, dihydroxyacetone phosphate (or glycerone phosphate) from glycolysis is used by the cytosolic enzyme glycerol-3-phosphate dehydrogenase [NAD(+)] to synthesize sn-glycerol 3-phosphate. Second, the mitochondrial outer membrane enzyme glycerol-3-phosphate acyltransferase esterifies an acyl-group to the sn-1 position of sn-glycerol 3-phosphate to form 1-acyl-sn-glycerol 3-phosphate (lysophosphatidic acid or LPA). Third, the enzyme 1-acyl-sn-glycerol-3-phosphate acyltransferase converts LPA into phosphatidic acid (PA or 1,2-diacyl-sn-glycerol 3-phosphate) by esterifying an acyl-group to the sn-2 position of the glycerol backbone. PA is then transferred to the inner mitochondrial membrane to continue cardiolipin synthesis. Fourth, magnesium-dependent phosphatidate cytidylyltransferase catalyzes the conversion of PA into CDP-diacylglycerol. Fifth, CDP-diacylglycerol--glycerol-3-phosphate 3-phosphatidyltransferase synthesizes phosphatidylglycerophosphate (PGP). Sixth, phosphatidylglycerophosphatase and protein-tyrosine phosphatase dephosphorylates PGP to form phosphatidylglycerol (PG). Last, cardiolipin synthase catalyzes the synthesis of cardiolipin by transferring a phosphatidyl group from a second CDP-diacylglycerol to PG. It requires a divalent metal cation cofactor. Newly synthesized cardiolipins undergo remodeling, a process carried out by the enzyme tafazzin. A mutated tafazzin gene disrupts this post-synthetic remodeling and causes Barth syndrome (BTHS), an X-linked human disease (PMID: 16973164). BTHS patients seem to lack acyl specificity and consequently, many potential cardiolipin species can exist (PMID: 16226238).

Proteins:
Phosphatidate cytidylyltransferase 2 (CDS2, O95674); Cardiolipin synthase (CRLS1, Q9UJA2); CDP-diacylglycerol--glycerol-3-phosphate 3-phosphatidyltransferase, mitochondrial (PGS1, Q32NB8); Glycerol-3-phosphate acyltransferase 1, mitochondrial (GPAM, Q9HCL2); Glycerol-3-phosphate dehydrogenase [NAD(+)], cytoplasmic (GPD1, P21695); Phosphatidylglycerophosphatase and protein-tyrosine phosphatase 1 (PTPMT1, Q8WUK0); 1-acyl-sn-glycerol-3-phosphate acyltransferase epsilon (AGPAT5, Q9NUQ2)

Metabolites:
CDP-DG(i-14:0/i-12:0); CDP-DG(i-24:0/a-17:0); CL(i-14:0/i-12:0/i-24:0/a-17:0); Coenzyme A; Cytidine monophosphate; Cytidine triphosphate; Dihydroxyacetone phosphate; Glycerol 3-phosphate; Hydrogen Ion; Isododecanoyl-CoA; Isotetradecanoyl-CoA; LPA(i-14:0/0:0); NAD; NADH; PA(i-14:0/i-12:0); PG(i-14:0/i-12:0); PGP(i-14:0/i-12:0); Phosphate; Pyrophosphate; Water

Reactions:
1. NADH + Dihydroxyacetone phosphate + Hydrogen Ion => NAD + Glycerol 3-phosphate; catalysed by Glycerol-3-phosphate dehydrogenase [NAD(+)], cytoplasmic (GPD1)
2. Isotetradecanoyl-CoA + Glycerol 3-phosphate => Coenzyme A + LPA(i-14:0/0:0); catalysed by Glycerol-3-phosphate acyltransferase 1, mitochondrial (GPAM)
3. LPA(i-14:0/0:0) + Isododecanoyl-CoA => Coenzyme A + PA(i-14:0/i-12:0); catalysed by 1-acyl-sn-glycerol-3-phosphate acyltransferase epsilon (AGPAT5)
4. PA(i-14:0/i-12:0) + Cytidine triphosphate => CDP-DG(i-14:0/i-12:0) + Pyrophosphate; catalysed by Phosphatidate cytidylyltransferase 2 (CDS2); EC 2.7.7.41
5. CDP-DG(i-14:0/i-12:0) + Glycerol 3-phosphate => Cytidine monophosphate + PGP(i-14:0/i-12:0); catalysed by CDP-diacylglycerol--glycerol-3-phosphate 3-phosphatidyltransferase, mitochondrial (PGS1); EC 2.7.8.5
6. Water + PGP(i-14:0/i-12:0) => PG(i-14:0/i-12:0) + Phosphate; catalysed by Phosphatidylglycerophosphatase and protein-tyrosine phosphatase 1 (PTPMT1)
7. PG(i-14:0/i-12:0) + CDP-DG(i-24:0/a-17:0) => Cytidine monophosphate + CL(i-14:0/i-12:0/i-24:0/a-17:0); catalysed by Cardiolipin synthase (CRLS1)

Linked pathways:
Glycolysis via Dihydroxyacetone phosphate

References:
PMID 16678169, PMID 21173190, PMID 22409430, PMID 18238778, PMID 16460752, PMID 24549054, PMID 7772607, PMID 14702039, PMID 17974005